Generated by homology with MetaCyc database (JunGeng/Microbiota-D3): Entner-Doudoroff pathway III (semi-phosphorylative)
Organism: Eshraghiella crossota DSM 2876
3 reactions and 4 genes.

1. 2,3-bisphosphoglycerate-independent phosphoglycerate mutase;2,3-bisphosphoglycerate-dependent phosphoglycerate mutase;cofactor-independent phosphoglycerate mutase (3PGAREARR-RXN), EC 5.4.2.12
   2-phospho-D-glycerate <=> 3-phospho-D-glycerate  (system)
   Genes: gpmI [WP_005603136.1] or NQ527_RS10360 [WP_040331930.1]

2. enolase;phosphoglycerate enolase;phosphopyruvate hydratase (2PGADEHYDRAT-RXN), EC 4.2.1.11
   2-phospho-D-glycerate <=> phosphoenolpyruvate + H2O  (system)
   Genes: eno [WP_005602514.1]

3. pyruvate kinase (PEPDEPHOS-RXN), EC 2.7.1.40
   ADP + phosphoenolpyruvate + H+ => ATP + pyruvate  (system)
   Genes: pyk [WP_005603875.1] or pyk [WP_040331533.1]

Genes: gpmI, NQ527_RS10360, eno, pyk